A KEGG organism pathway
Organism: Bordetella pertussis Tohama I (Prokaryotes > Bacteria > Betaproteobacteria > Bordetella)
Genes are placed on KEGG's reference pathway by orthology. The organism may not use every step.

[Reactions]
- 1-Acyl-sn-glycerol 3-phosphate => Phosphatidate. Phosphatidate + CoA <=> 1-Acyl-sn-glycerol 3-phosphate + Acyl-CoA (R02241, EC 2.3.1.51). Catalysed by 1-acyl-sn-glycerol-3-phosphate acyltransferase: BP0036, BP0323.
- Glycerol => sn-Glycerol 3-phosphate. ATP + Glycerol <=> ADP + sn-Glycerol 3-phosphate (R00847, EC 2.7.1.30). Catalysed by glycerol kinase: glpK (BP3825).
- Acyl phosphate + sn-Glycerol 3-phosphate => 1-Acyl-sn-glycerol 3-phosphate. Acyl phosphate + sn-Glycerol 3-phosphate <=> 1-Acyl-sn-glycerol 3-phosphate + Orthophosphate (R12241, EC 2.3.1.275). Catalysed by acyl phosphate:glycerol-3-phosphate acyltransferase: BP1718.
- 1,2-Diacyl-sn-glycerol => Phosphatidate. ATP + 1,2-Diacyl-sn-glycerol <=> ADP + Phosphatidate (R02240, EC 2.7.1.107). Catalysed by diacylglycerol kinase (ATP): dgkA (BP3492).
- 1,2-Diacyl-sn-glycerol => 1,2-Diacyl-3-alpha-D-glucosyl-sn-glycerol. UDP-glucose + 1,2-Diacyl-sn-glycerol <=> UDP + 1,2-Diacyl-3-alpha-D-glucosyl-sn-glycerol (R10850, EC 2.4.1.337). Catalysed by 1,2-diacylglycerol 3-alpha-glucosyltransferase/glucuronosyltransferase: BP3069.
- D-Glyceraldehyde <=> D-Glycerate. D-Glyceraldehyde + NAD+ + H2O <=> D-Glycerate + NADH + H+ (R01752, EC 1.2.1.3). Catalysed by aldehyde dehydrogenase (NAD+): BP0465.
- D-Glycerate => 2-Phospho-D-glycerate. D-Glycerate + ATP <=> 2-Phospho-D-glycerate + ADP (R08572, EC 2.7.1.165). Catalysed by glycerate 2-kinase: garK (BP3332).
- Acyl-[acyl-carrier protein] => Acyl phosphate. Acyl-[acyl-carrier protein] + Orthophosphate <=> Acyl phosphate + Acyl-carrier protein (R12240, EC 2.3.1.274). Catalysed by phosphate acyltransferase: BP2444.

This pathway is Glycerolipid metabolism - Bordetella pertussis Tohama I.
KEGG pathway bpe00561
Class: Metabolism > Lipid metabolism
